Xylan Metabolism in an organism or community that the file does not name
Subsystem of SRR9275458.asm1 (Gibbons-Lab/2021_microbiome_course_data), a genome-scale metabolic model of an organism or community that the file does not name. It holds 4 reactions and 2 genes.
The model file names no subsystems; reactions are grouped by the subsystem or pathway that their identifiers have in BiGG, VMH, KEGG or MetaCyc, so a group may be only a fragment of its pathway.

1. Alpha-glucuronidase, de-branching xylan (GLCURS1)
   H2O + Xylan (4 backbone units, 1 glcur side chain) <=> D-Glucuronate + Xylotetraose  (cytosol)

2. Exo-xylosidase (XYLOS1)
   3 H2O + Xylotetraose <=> 4 D-Xylose  (cytosol)
   Genes: k141_16_36 or k141_16_42

3. Exo-xylosidase (XYLOS2)
   2 H2O + Xylotriose <=> 3 D-Xylose  (cytosol)
   Genes: k141_16_36 or k141_16_42

4. Exo-xylosidase (XYLOS3)
   H2O + Xylobiose <=> 2 D-Xylose  (cytosol)
   Genes: k141_16_36 or k141_16_42

Genes: k141_16_36, k141_16_42